315405.0 (lanl/friendlyNets): genome-scale metabolic model of Streptococcus gallolyticus
File 315405.0.xml in the GitHub repository lanl/friendlyNets.

The model has 886 reactions, 853 metabolites and 631 genes. Metabolites by compartment: cytosol 783, extracellular space 70.
The model file names no subsystems; reactions are grouped by the subsystem or pathway that their identifiers have in BiGG, VMH, KEGG or MetaCyc, so a group may be only a fragment of its pathway.

Subsystems (reactions, genes):
- Reactions with no subsystem: 172, 186
- Transport: 76, 113
- Exchange and demand reactions: 73, 0
- Purine metabolism: 56, 38
- Pyrimidine metabolism: 51, 30
- Fatty acid biosynthesis: 27, 10
- Glycolysis / Gluconeogenesis: 18, 30
- Glycine, serine and threonine metabolism: 18, 16
- Cysteine and methionine metabolism: 16, 14
- Alanine, aspartate and glutamate metabolism: 16, 19
- Porphyrin and chlorophyll metabolism: 15, 1
- Galactose metabolism: 15, 26
- Folate biosynthesis: 14, 9
- Pantothenate and CoA biosynthesis: 14, 9
- Phenylalanine, tyrosine and tryptophan biosynthesis: 14, 11
- Nicotinate and nicotinamide metabolism: 13, 11
- Lysine biosynthesis: 12, 8
- Arginine and proline metabolism: 12, 17
- Amino sugar and nucleotide sugar metabolism: 12, 11
- Terpenoid backbone biosynthesis: 12, 6
- Pentose and glucuronate interconversions: 11, 9
- Ubiquinone and other terpenoid-quinone biosynthesis: 11, 6
- Histidine metabolism: 10, 10
- Valine, leucine and isoleucine biosynthesis: 10, 10
- Pentose phosphate pathway: 10, 13
- Riboflavin metabolism: 9, 5
- One carbon pool by folate: 9, 7
- biotin biosynthesis I: 9, 3
- Peptidoglycan biosynthesis: 8, 6
- Vitamin B6 metabolism: 8, 7
- Citrate cycle (TCA cycle): 7, 3
- Fructose and mannose metabolism: 7, 7
- Streptomycin biosynthesis: 6, 6
- Starch and sucrose metabolism: 6, 5
- Biotin metabolism: 6, 2
- Glutathione metabolism: 5, 5
- Glycerophospholipid metabolism: 5, 2
- Pyruvate metabolism: 4, 6
- Methane metabolism: 3, 2
- Phenylalanine metabolism: 3, 7
- Carbon fixation in photosynthetic organisms: 3, 3
- Valine, leucine and isoleucine degradation: 3, 1
- Propanoate metabolism: 3, 3
- superpathway of chorismate metabolism: 3, 1
- D-Glutamine and D-glutamate metabolism: 3, 3
- Glyoxylate and dicarboxylate metabolism: 3, 3
- Sulfur metabolism: 3, 1
- 6-hydroxymethyl-dihydropterin diphosphate biosynthesis II (Methanocaldococcus): 3, 0
- ubiquinol-8 biosynthesis (eukaryotic): 3, 0
- mevalonate pathway III (archaea): 3, 0
- Taurine and hypotaurine metabolism: 2, 2
- Inositol phosphate metabolism: 2, 1
- Lipoic acid metabolism: 2, 1
- Nitrogen metabolism: 2, 1
- D-Alanine metabolism: 2, 2
- Thiamine metabolism: 2, 2
- Tryptophan metabolism: 2, 1
- Butanoate metabolism: 2, 2
- L-methionine biosynthesis I: 2, 0
- S-adenosyl-L-methionine cycle I: 1, 1
- superpathway of (Kdo)2-lipid A biosynthesis: 1, 1
- (aminomethyl)phosphonate degradation: 1, 2
- D-arabinose degradation II: 1, 1
- L-lysine biosynthesis I: 1, 2
- glycerol degradation I: 1, 1
- Aminobenzoate degradation: 1, 1
- Synthesis and degradation of ketone bodies: 1, 1
- superoxide radicals degradation: 1, 1
- Ascorbate and aldarate metabolism: 1, 1
- Aminoacyl-tRNA biosynthesis: 1, 1
- rubber biosynthesis: 1, 1
- glycerol degradation V: 1, 4
- ATP biosynthesis: 1, 8
- enterobacterial common antigen biosynthesis: 1, 1
- Benzoate degradation: 1, 3
- Glycerolipid metabolism: 1, 1
- Styrene degradation: 1, 1
- L-ascorbate degradation I (bacterial, anaerobic): 1, 3
- Lipopolysaccharide biosynthesis: 1, 2
- 9-decynoate biosynthesis: 1, 2
- sedoheptulose bisphosphate bypass: 1, 1
- aminopropanol phosphate biosynthesis II: 1, 1
- prenylated FMNH2 biosynthesis: 1, 1
- pyruvate fermentation to acetate and lactate I: 1, 4
- glycogen degradation I: 1, 1
- Lysine degradation: 1, 0
- L-lysine degradation VII: 1, 0
- Fatty Acid Degradation: 1, 0
- poly(ribitol phosphate) wall teichoic acid biosynthesis I (B. subtilis): 1, 0
- aerobic respiration I (cytochrome c): 1, 0
- beta-Alanine metabolism: 1, 0
- pyridoxal 5'-phosphate biosynthesis II: 1, 0
- mixed acid fermentation: 1, 0
- L-cysteine degradation II: 1, 0

Biomass reaction biomass: 0.00719528 Siroheme + 0.00719528 Calomide + 0.0544956 L-Tryptophan + 0.00309563 glycerol teichoic acid (n=45), linked, unsubstituted + 0.0251172 Phosphatidylglycerol dioctadecanoyl + 0.00719528 Sulfate + 0.00309563 Stearoyllipoteichoic acid (n=24), linked, glucose substituted + 0.0251172 phosphatidylethanolamine dioctadecanoyl + 0.00719528 Heme + 0.0251172 Stearoylcardiolipin (B. subtilis) + 0.00309563 glycerol teichoic acid (n=45), linked, D-ala substituted + 0.00309563 tcam + 0.00719528 Ca2+ + 0.00309563 glycerol teichoic acid (n=45), linked, glucose substituted + 0.00719528 2-Demethylmenaquinone 8 + 0.0116907 dGTP + 0.00719528 S-Adenosyl-L-methionine + 0.409331 Glycine + 0.176189 L-Phenylalanine + RNA transcription + Protein biosynthesis + 0.161028 L-Proline + 0.00719528 Mn2+ + 0.00719528 Tetrahydrofolate + 0.00719528 FAD + 0.0151845 TTP + 0.0424026 GTP + 0.11104 L-Tyrosine + 0.186842 L-Threonine + 0.00309563 Stearoyllipoteichoic acid (n=24), linked, unsubstituted + 0.267561 L-Alanine + 0.0261242 CTP + 0.261005 L-Glutamine + 41.2914 ATP + 0.00719528 NADP + 0.056954 L-Cysteine + 0.00719528 Fe2+ + 0.00719528 BIOT + 0.193398 L-Arginine + 0.00719528 Putrescine + 0.34746 L-Leucine + 0.00719528 UDP-N-acetylglucosamine + 0.00719528 CoA + 0.00719528 ACP + 0.00719528 Spermidine + 0.00309563 Stearoyllipoteichoic acid (n=24), linked, N-acetyl-D-glucosamine + 0.148326 L-Aspartate + 0.00719528 TPP + 0.00719528 Mg + 0.00309563 Bactoprenyl diphosphate + 0.00719528 NAD + DNA replication + 0.261005 L-Glutamate + 0.00309563 Peptidoglycan polymer (n subunits) + 0.0151845 dATP + 0.00719528 FMN + 0.00719528 K+ + 0.216753 L-Serine + 0.00719528 GSH + 0.00719528 Zn2+ + 0.00719528 Menaquinone 8 + 0.307716 L-Valine + 0.148326 L-Asparagine + 41.257 H+ + 0.00309563 Stearoyllipoteichoic acid (n=24), linked, D-alanine substituted + 0.0819482 L-Histidine + 0.113498 L-Methionine + 0.00719528 Cl- + 0.0116907 dCTP + 0.00719528 Riboflavin + 0.270429 L-Isoleucine + 0.0282247 UTP + 0.00719528 5-Methyltetrahydrofolate + 0.00719528 fe3 + 0.323695 L-Lysine + 0.00719528 10-Formyltetrahydrofolate + 0.00719528 Ubiquinone-8 + 0.00719528 Co2+ + 0.00719528 Cu2+ + 0.00719528 Pyridoxal phosphate => 0.00719528 Cobinamide + 0.00719528 Dimethylbenzimidazole + Biomass + 41.2498 Phosphate + 0.00719528 apo-ACP + 41.257 ADP + 0.0123825 Peptidoglycan polymer (n-1 subunits) + 45.354 H2O + 0.184897 PPi